Microbial metabolism in diverse environments - Bifidobacterium longum BXY01
KEGG pathway blx01120
Organism: Bifidobacterium longum BXY01 (Prokaryotes > Bacteria > Actinomycetota > Bifidobacterium)
Genes are placed on KEGG's reference pathway by orthology. The organism may not use every step.
Class: Pathway map

[Pentose phosphate pathway (Pentose phosphate cycle) (module M00004, complete in this genome)]
1) beta-D-Glucose 6-phosphate <=> D-Glucono-1,5-lactone 6-phosphate. beta-D-Glucose 6-phosphate + NADP+ <=> D-Glucono-1,5-lactone 6-phosphate + NADPH + H+ (R02736, EC 1.1.1.363, 1.1.1.49). Catalysed by glucose-6-phosphate 1-dehydrogenase: GS08_01145. Alternatively: beta-D-Glucose 6-phosphate + NAD+ <=> D-Glucono-1,5-lactone 6-phosphate + NADH + H+ (R10907, EC 1.1.1.363). Catalysed by glucose-6-phosphate 1-dehydrogenase: GS08_01145.
2) D-Glucono-1,5-lactone 6-phosphate <=> 6-Phospho-D-gluconate. D-Glucono-1,5-lactone 6-phosphate + H2O <=> 6-Phospho-D-gluconate (R02035, EC 3.1.1.31). Catalysed by 6-phosphogluconolactonase: GS08_01135.
3) 6-Phospho-D-gluconate <=> D-Ribulose 5-phosphate. 6-Phospho-D-gluconate + NADP+ <=> D-Ribulose 5-phosphate + CO2 + NADPH + H+ (R01528, EC 1.1.1.44). Catalysed by 6-phosphogluconate dehydrogenase: GS08_01130. Alternatively: 6-Phospho-D-gluconate + NAD+ <=> D-Ribulose 5-phosphate + CO2 + NADH + H+ (R10221, EC 1.1.1.343). Catalysed by 6-phosphogluconate dehydrogenase: GS08_01130.
4) D-Ribulose 5-phosphate <=> D-Xylulose 5-phosphate (R01529, EC 5.1.3.1). Catalysed by ribulose-phosphate 3-epimerase: GS08_05305.
5) From the product of step 3: D-Ribulose 5-phosphate <=> D-Ribose 5-phosphate. D-Ribose 5-phosphate <=> D-Ribulose 5-phosphate (R01056, EC 5.3.1.6). Catalysed by ribose 5-phosphate isomerase A: GS08_08875.
6) D-Ribose 5-phosphate + D-Xylulose 5-phosphate <=> Sedoheptulose 7-phosphate + D-Glyceraldehyde 3-phosphate. Sedoheptulose 7-phosphate + D-Glyceraldehyde 3-phosphate <=> D-Ribose 5-phosphate + D-Xylulose 5-phosphate (R01641, EC 2.2.1.1). Catalysed by transketolase: GS08_05520.
7) Sedoheptulose 7-phosphate + D-Glyceraldehyde 3-phosphate <=> D-Erythrose 4-phosphate + D-Fructose 6-phosphate (R08575, EC 2.2.1.2). Catalysed by transaldolase: GS08_05525.
8) D-Erythrose 4-phosphate + D-Xylulose 5-phosphate <=> D-Fructose 6-phosphate + D-Glyceraldehyde 3-phosphate. D-Fructose 6-phosphate + D-Glyceraldehyde 3-phosphate <=> D-Erythrose 4-phosphate + D-Xylulose 5-phosphate (R01067, EC 2.2.1.1). Catalysed by transketolase: GS08_05520.
9) D-Fructose 6-phosphate <=> alpha-D-Glucose 6-phosphate. alpha-D-Glucose 6-phosphate <=> D-Fructose 6-phosphate (R13199, EC 5.3.1.9). Catalysed by glucose-6-phosphate isomerase: GS08_02060.
10) alpha-D-Glucose 6-phosphate <=> beta-D-Glucose 6-phosphate (R02739, EC 5.1.3.15, 5.3.1.9). Catalysed by glucose-6-phosphate 1-epimerase: GS08_00875; glucose-6-phosphate isomerase: GS08_02060.

[Phosphate acetyltransferase-acetate kinase pathway, acetyl-CoA => acetate (module M00579, complete in this genome)]
1) Acetyl-CoA <=> Acetyl phosphate. Acetyl-CoA + Orthophosphate <=> CoA + Acetyl phosphate (R00230, EC 2.3.1.8). Catalysed by phosphate acetyltransferase: GS08_03940.
2) Acetyl phosphate <=> Acetate. ATP + Acetate <=> ADP + Acetyl phosphate (R00315, EC 2.7.2.1). Catalysed by acetate kinase: GS08_03935.

[Reductive pentose phosphate cycle (Calvin cycle) (module M00165, partly present)]
1) CO2 + D-Ribulose 1,5-bisphosphate <=> 3-Phospho-D-glycerate. Reaction R00024. No gene is listed for this step.
2) 3-Phospho-D-glycerate <=> 3-Phospho-D-glyceroyl phosphate. ATP + 3-Phospho-D-glycerate <=> ADP + 3-Phospho-D-glyceroyl phosphate (R01512, EC 2.7.2.3). Catalysed by phosphoglycerate kinase: pgk (GS08_05570).
3) 3-Phospho-D-glyceroyl phosphate <=> D-Glyceraldehyde 3-phosphate. D-Glyceraldehyde 3-phosphate + Orthophosphate + NAD+ <=> 3-Phospho-D-glyceroyl phosphate + NADH + H+ (R01061, EC 1.2.1.12). Catalysed by glyceraldehyde 3-phosphate dehydrogenase (phosphorylating): GS08_06425.
4) D-Glyceraldehyde 3-phosphate <=> Glycerone phosphate (R01015, EC 5.3.1.1). Catalysed by triosephosphate isomerase (TIM): GS08_05565.
5) D-Glyceraldehyde 3-phosphate + Glycerone phosphate <=> D-Fructose 1,6-bisphosphate. D-Fructose 1,6-bisphosphate <=> Glycerone phosphate + D-Glyceraldehyde 3-phosphate (R01068, EC 4.1.2.13). Catalysed by fructose-bisphosphate aldolase, class II: GS08_00480.
6) D-Fructose 1,6-bisphosphate <=> D-Fructose 6-phosphate. Reaction R00762. No gene is listed for this step.
7) D-Fructose 6-phosphate + D-Glyceraldehyde 3-phosphate <=> D-Erythrose 4-phosphate + D-Xylulose 5-phosphate. Reaction R01067 (GS08_05520), as in step 8 of module M00004.
8) D-Erythrose 4-phosphate + Glycerone phosphate <=> Sedoheptulose 1,7-bisphosphate. Sedoheptulose 1,7-bisphosphate <=> Glycerone phosphate + D-Erythrose 4-phosphate (R01829, EC 4.1.2.13). Catalysed by fructose-bisphosphate aldolase, class II: GS08_00480.
9) From the product of step 7: D-Erythrose 4-phosphate + D-Fructose 6-phosphate <=> Sedoheptulose 7-phosphate + D-Glyceraldehyde 3-phosphate. Reaction R08575 (GS08_05525), as in step 7 of module M00004.
10) From the product of step 8: Sedoheptulose 1,7-bisphosphate <=> Sedoheptulose 7-phosphate. Reaction R01845. No gene is listed for this step.
11) Sedoheptulose 7-phosphate + D-Glyceraldehyde 3-phosphate <=> D-Ribose 5-phosphate + D-Xylulose 5-phosphate. Reaction R01641 (GS08_05520), as in step 6 of module M00004.
12) D-Ribose 5-phosphate <=> D-Ribulose 5-phosphate. Reaction R01056 (GS08_08875), as in step 5 of module M00004.
13) From the product of step 11: D-Xylulose 5-phosphate <=> D-Ribulose 5-phosphate. Reaction R01529 (GS08_05305), as in step 4 of module M00004.
14) D-Ribulose 5-phosphate <=> D-Ribulose 1,5-bisphosphate. Reaction R01523. No gene is listed for this step.

[Further reactions]
- Acetyl-CoA <=> Malonyl-CoA. ATP + Acetyl-CoA + HCO3- <=> ADP + Orthophosphate + Malonyl-CoA (R00742, EC 6.4.1.2). Catalysed by acetyl-CoA/propionyl-CoA/long-chain acyl-CoA carboxylase, biotin carboxylase, biotin carboxyl carrier protein: GS08_09395.
- Propanoyl-CoA <=> (S)-Methylmalonyl-CoA. ATP + Propanoyl-CoA + HCO3- <=> ADP + Orthophosphate + (S)-Methylmalonyl-CoA (R01859, EC 6.4.1.3). Catalysed by propionyl-CoA carboxylase beta subunit: GS08_09390; acetyl-CoA/propionyl-CoA/long-chain acyl-CoA carboxylase, biotin carboxylase, biotin carboxyl carrier protein: GS08_09395.
- Succinate <=> Fumarate. Quinone + Succinate <=> Hydroquinone + Fumarate (R02164, EC 1.3.5.1). Catalysed by succinate dehydrogenase flavoprotein subunit: GS08_04130; succinate dehydrogenase iron-sulfur subunit: GS08_04125.
- Acetaldehyde <=> Acetyl-CoA. Acetaldehyde + CoA + NAD+ <=> Acetyl-CoA + NADH + H+ (R00228, EC 1.2.1.10). Catalysed by acetaldehyde dehydrogenase / alcohol dehydrogenase: GS08_09115.
- Phosphoenolpyruvate <=> Oxaloacetate. Orthophosphate + Oxaloacetate <=> H2O + Phosphoenolpyruvate + CO2 (R00345, EC 4.1.1.31). Catalysed by phosphoenolpyruvate carboxylase: GS08_00205.
- Succinate <=> Succinyl-CoA. ATP + Succinate + CoA <=> ADP + Orthophosphate + Succinyl-CoA (R00405, EC 6.2.1.5). Catalysed by succinyl-CoA synthetase alpha subunit: GS08_05420; succinyl-CoA synthetase beta subunit: GS08_05425.
- 2-Oxoglutarate <=> Isocitrate. Isocitrate + NADP+ <=> 2-Oxoglutarate + CO2 + NADPH + H+ (R00267, EC 1.1.1.42). Catalysed by isocitrate dehydrogenase: GS08_05765.
- Isocitrate <=> cis-Aconitate. Isocitrate <=> cis-Aconitate + H2O (R01900, EC 4.2.1.3). Catalysed by aconitate hydratase: acnA (GS08_06255).
- cis-Aconitate <=> Citrate. Citrate <=> cis-Aconitate + H2O (R01325, EC 4.2.1.3). Catalysed by aconitate hydratase: acnA.
- Oxaloacetate + Acetyl-CoA <=> Citrate. Citrate + CoA <=> Acetyl-CoA + H2O + Oxaloacetate (R00351, EC 2.3.3.1). Catalysed by citrate synthase: GS08_08140.
- Isocitrate <=> Oxalosuccinate. Isocitrate + NADP+ <=> Oxalosuccinate + NADPH + H+ (R01899, EC 1.1.1.42). Catalysed by isocitrate dehydrogenase: GS08_05765.
- Oxalosuccinate <=> 2-Oxoglutarate. Oxalosuccinate <=> 2-Oxoglutarate + CO2 (R00268, EC 1.1.1.42). Catalysed by isocitrate dehydrogenase: GS08_05765.
- 2-Oxoglutarate <=> L-Glutamate. L-Glutamate + NADP+ + H2O <=> 2-Oxoglutarate + Ammonia + NADPH + H+ (R00248, EC 1.4.1.13, 1.4.1.4). Catalysed by glutamate dehydrogenase (NADP+): GS08_00050; glutamate synthase (NADPH) large chain: GS08_04745; glutamate synthase (NADPH) small chain: gltD (GS08_04750).
- Glycine <=> L-Serine. 5,10-Methylenetetrahydrofolate + Glycine + H2O <=> Tetrahydrofolate + L-Serine (R00945, EC 2.1.2.1). Catalysed by glycine hydroxymethyltransferase: GS08_03485.
- 2-Phospho-D-glycerate <=> Phosphoenolpyruvate. 2-Phospho-D-glycerate <=> Phosphoenolpyruvate + H2O (R00658, EC 4.2.1.11). Catalysed by enolase 1/2/3: eno (GS08_03555).
- Formate + Tetrahydrofolate <=> 10-Formyltetrahydrofolate. Tetrahydrofolate + Formate + ATP <=> ADP + Orthophosphate + 10-Formyltetrahydrofolate (R00943, EC 6.3.4.3). Catalysed by formate--tetrahydrofolate ligase: GS08_00845.
- 10-Formyltetrahydrofolate <=> 5,10-Methenyltetrahydrofolate. 5,10-Methenyltetrahydrofolate + H2O <=> 10-Formyltetrahydrofolate + H+ (R01655, EC 3.5.4.9). Catalysed by methylenetetrahydrofolate dehydrogenase (NADP+) / methenyltetrahydrofolate cyclohydrolase: GS08_03715.
- 5,10-Methenyltetrahydrofolate <=> 5,10-Methylenetetrahydrofolate. 5,10-Methylenetetrahydrofolate + NADP+ <=> 5,10-Methenyltetrahydrofolate + NADPH (R01220, EC 1.5.1.5). Catalysed by methylenetetrahydrofolate dehydrogenase (NADP+) / methenyltetrahydrofolate cyclohydrolase: GS08_03715.
- 5,10-Methylenetetrahydrofolate <=> 5-Methyltetrahydrofolate. 5-Methyltetrahydrofolate + NAD+ <=> 5,10-Methylenetetrahydrofolate + NADH + H+ (R07168, EC 1.5.1.54). Catalysed by methylenetetrahydrofolate reductase (NADH): GS08_04920.
- 4-Phospho-L-aspartate <=> L-Aspartate 4-semialdehyde. L-Aspartate 4-semialdehyde + Orthophosphate + NADP+ <=> 4-Phospho-L-aspartate + NADPH + H+ (R02291, EC 1.2.1.11). Catalysed by aspartate-semialdehyde dehydrogenase: GS08_00790.
- L-Ribulose 5-phosphate <=> D-Xylulose 5-phosphate (R05850, EC 5.1.3.4). Catalysed by L-ribulose-5-phosphate 4-epimerase: GS08_02100.
- (Z)-But-2-ene-1,2,3-tricarboxylate <=> (2S,3R)-3-Hydroxybutane-1,2,3-tricarboxylate. (2S,3R)-3-Hydroxybutane-1,2,3-tricarboxylate <=> (Z)-But-2-ene-1,2,3-tricarboxylate + H2O (R04425, EC 4.2.1.99). Catalysed by aconitate hydratase A / 2-methylisocitrate dehydratase: acnA.
- Acetaldehyde <=> Acetate. Acetaldehyde + NAD+ + H2O <=> Acetate + NADH + H+ (R00710, EC 1.2.1.3). Catalysed by aldehyde dehydrogenase (NAD+): GS08_02940.
- Ethylene glycol <=> Glycolaldehyde. Ethylene glycol + NAD+ <=> Glycolaldehyde + NADH + H+ (R01781, EC 1.1.1.77). Catalysed by lactaldehyde reductase: GS08_08515.
- Pyruvate <=> Phosphoenolpyruvate. ATP + Pyruvate <=> ADP + Phosphoenolpyruvate (R00200, EC 2.7.1.40). Catalysed by pyruvate kinase: GS08_03740.
- Pyruvate <=> Acetyl-CoA. Pyruvate + CoA + NAD+ <=> Acetyl-CoA + CO2 + NADH + H+ (R00209, EC 1.2.1.104). Catalysed by dihydrolipoyl dehydrogenase: GS08_03260.
- Pyruvate <=> Acetyl-CoA. Acetyl-CoA + Formate <=> CoA + Pyruvate (R00212, EC 2.3.1.54). Catalysed by formate C-acetyltransferase: GS08_04050.
- L-Glutamate <=> L-Glutamine. 2 L-Glutamate + NADP+ <=> L-Glutamine + 2-Oxoglutarate + NADPH + H+ (R00114, EC 1.4.1.13). Catalysed by glutamate synthase (NADPH) large chain: GS08_04745; glutamate synthase (NADPH) small chain: gltD.
- 2-Oxoglutarate <=> Succinyl-CoA. 2-Oxoglutarate + CoA + NAD+ <=> Succinyl-CoA + CO2 + NADH + H+ (R08549, EC 1.2.1.105). Catalysed by dihydrolipoyl dehydrogenase: GS08_03260.
- L-Glutamate <=> L-Glutamyl-tRNA(Glu). tRNA(Glu) + L-Glutamate + ATP <=> L-Glutamyl-tRNA(Glu) + Diphosphate + AMP (R05578, EC 6.1.1.17). Catalysed by glutamyl-tRNA synthetase: GS08_00920.
- 3-Phospho-D-glycerate <=> 3-Phosphonooxypyruvate. 3-Phospho-D-glycerate + NAD+ <=> 3-Phosphonooxypyruvate + NADH + H+ (R01513, EC 1.1.1.95). Catalysed by D-3-phosphoglycerate dehydrogenase / 2-oxoglutarate reductase: GS08_06790.
- D-Fructose 6-phosphate <=> D-Erythrose 4-phosphate. D-Fructose 6-phosphate + Orthophosphate <=> Acetyl phosphate + D-Erythrose 4-phosphate + H2O (R00761, EC 4.1.2.22). Catalysed by xylulose-5-phosphate/fructose-6-phosphate phosphoketolase: GS08_03995.
- D-Ribose 5-phosphate <=> 5-Phospho-alpha-D-ribose 1-diphosphate. ATP + D-Ribose 5-phosphate <=> AMP + 5-Phospho-alpha-D-ribose 1-diphosphate (R01049, EC 2.7.6.1). Catalysed by ribose-phosphate pyrophosphokinase: GS08_01250, GS08_03975.
- L-Serine <=> 5,10-Methylenetetrahydromethanopterin. L-Serine + 5,6,7,8-Tetrahydromethanopterin <=> 5,10-Methylenetetrahydromethanopterin + Glycine + H2O (R09099, EC 2.1.2.1). Catalysed by glycine hydroxymethyltransferase: GS08_03485.
- 2-Phospho-D-glycerate <=> 3-Phospho-D-glycerate (R01518, EC 5.4.2.11). Catalysed by 2,3-bisphosphoglycerate-dependent phosphoglycerate mutase: GS08_05915, GS08_08665.
- alpha-D-Glucose 6-phosphate <=> beta-D-Fructose 6-phosphate (R02740, EC 5.3.1.9). Catalysed by glucose-6-phosphate isomerase: GS08_02060.
- D-Gluconic acid <=> 6-Phospho-D-gluconate. ATP + D-Gluconic acid <=> ADP + 6-Phospho-D-gluconate (R01737, EC 2.7.1.12). Catalysed by gluconokinase: GS08_00115.
- L-Aspartate 4-semialdehyde <=> (2S,4S)-4-Hydroxy-2,3,4,5-tetrahydrodipicolinate. L-Aspartate 4-semialdehyde + Pyruvate <=> (2S,4S)-4-Hydroxy-2,3,4,5-tetrahydrodipicolinate + H2O (R10147, EC 4.3.3.7). Catalysed by 4-hydroxy-tetrahydrodipicolinate synthase: GS08_02575.
- Ammonia <=> L-Glutamine. ATP + L-Glutamate + Ammonia <=> ADP + Orthophosphate + L-Glutamine (R00253, EC 6.3.1.2). Catalysed by glutamine synthetase: GS08_03250, GS08_06880.
- O-Succinyl-L-homoserine + Hydrogen sulfide <=> L-Homocysteine + Succinate (R01288, EC 2.5.1.48). Catalysed by cystathionine gamma-synthase: GS08_02785.
- D-Glucose 1-phosphate <=> UDP-glucose. UTP + D-Glucose 1-phosphate <=> Diphosphate + UDP-glucose (R00289, EC 2.7.7.9). Catalysed by UTP--glucose-1-phosphate uridylyltransferase: GS08_05385.
- UDP-glucose <=> UDP-glucuronate. UDP-glucose + H2O + 2 NAD+ <=> UDP-glucuronate + 2 NADH + 2 H+ (R00286, EC 1.1.1.22). Catalysed by UDPglucose 6-dehydrogenase: GS08_09805.
- O-Phospho-L-serine <=> L-Serine. O-Phospho-L-serine + H2O <=> L-Serine + Orthophosphate (R00582, EC 3.1.3.3). Catalysed by phosphoserine phosphatase: GS08_07775, GS08_08580.
- Ethanol <=> Acetaldehyde. Ethanol + NAD+ <=> Acetaldehyde + NADH + H+ (R00754, EC 1.1.1.1). Catalysed by acetaldehyde dehydrogenase / alcohol dehydrogenase: GS08_09115.
- D-Fructose 1-phosphate <=> Glycerone phosphate. D-Fructose 1-phosphate <=> Glycerone phosphate + D-Glyceraldehyde (R02568, EC 4.1.2.13). Catalysed by fructose-bisphosphate aldolase, class II: GS08_00480.
- alpha-D-Glucose <=> beta-D-Glucose (R01602, EC 5.1.3.3). Catalysed by aldose 1-epimerase: GS08_06530, GS08_06535.
- beta-D-Glucose <=> beta-D-Glucose 6-phosphate. ATP + beta-D-Glucose <=> ADP + beta-D-Glucose 6-phosphate (R01600, EC 2.7.1.2). Catalysed by glucokinase: GS08_06620, GS08_08420.
- beta-D-Glucose <=> beta-D-Glucose 6-phosphate. Polyphosphate + beta-D-Glucose <=> Polyphosphate + beta-D-Glucose 6-phosphate (R02187, EC 2.7.1.63). Catalysed by polyphosphate glucokinase: GS08_07405.
- alpha-D-Glucose <=> alpha-D-Glucose 6-phosphate. ATP + alpha-D-Glucose <=> ADP + alpha-D-Glucose 6-phosphate (R01786, EC 2.7.1.2). Catalysed by glucokinase: GS08_06620, GS08_08420.
- alpha-D-Glucose <=> alpha-D-Glucose 6-phosphate. Polyphosphate + alpha-D-Glucose <=> Polyphosphate + alpha-D-Glucose 6-phosphate (R02189, EC 2.7.1.63). Catalysed by polyphosphate glucokinase: GS08_07405.
- D-Glucose 1-phosphate <=> alpha-D-Glucose 6-phosphate (R00959, EC 5.4.2.2). Catalysed by phosphoglucomutase: GS08_08845.
- Butanal <=> Butanoyl-CoA. Butanal + CoA + NAD+ <=> Butanoyl-CoA + NADH + H+ (R01172, EC 1.2.1.10). Catalysed by acetaldehyde dehydrogenase / alcohol dehydrogenase: GS08_09115.
- Pyridoxine <=> Pyridoxal. Pyridoxine + NADP+ <=> Pyridoxal + NADPH + H+ (R01708, EC 1.1.1.65). Catalysed by pyridoxine 4-dehydrogenase: GS08_01845, GS08_03550.
- L-Homoserine <=> O-Phospho-L-homoserine. ATP + L-Homoserine <=> ADP + O-Phospho-L-homoserine (R01771, EC 2.7.1.39). Catalysed by homoserine kinase: GS08_09565.
- O-Phospho-L-homoserine <=> L-Threonine. O-Phospho-L-homoserine + H2O <=> L-Threonine + Orthophosphate (R01466, EC 4.2.3.1). Catalysed by threonine synthase: GS08_03480.
- L-Threonine <=> Glycine. L-Threonine <=> Glycine + Acetaldehyde (R00751, EC 4.1.2.48). Catalysed by threonine aldolase: GS08_03075.
- L-Homoserine <=> L-Aspartate 4-semialdehyde. L-Homoserine + NAD+ <=> L-Aspartate 4-semialdehyde + NADH + H+ (R01773, EC 1.1.1.3). Catalysed by homoserine dehydrogenase: GS08_09570.
- L-Homoserine <=> L-Aspartate 4-semialdehyde. L-Homoserine + NADP+ <=> L-Aspartate 4-semialdehyde + NADPH + H+ (R01775, EC 1.1.1.3). Catalysed by homoserine dehydrogenase: GS08_09570.
- L-Homoserine <=> O-Succinyl-L-homoserine. Succinyl-CoA + L-Homoserine <=> CoA + O-Succinyl-L-homoserine (R01777, EC 2.3.1.46). Catalysed by homoserine O-succinyltransferase/O-acetyltransferase: GS08_01430.
- (S)-Lactate <=> Pyruvate. (S)-Lactate + NAD+ <=> Pyruvate + NADH + H+ (R00703, EC 1.1.1.27). Catalysed by L-lactate dehydrogenase: ldh (GS08_05555), GS08_06815.
- N-Succinyl-LL-2,6-diaminoheptanedioate <=> LL-2,6-Diaminoheptanedioate. N-Succinyl-LL-2,6-diaminoheptanedioate + H2O <=> Succinate + LL-2,6-Diaminoheptanedioate (R02734, EC 3.5.1.18). Catalysed by succinyl-diaminopimelate desuccinylase: GS08_09500.
- LL-2,6-Diaminoheptanedioate <=> meso-2,6-Diaminoheptanedioate (R02735, EC 5.1.1.7). Catalysed by diaminopimelate epimerase: GS08_07175.
- meso-2,6-Diaminoheptanedioate <=> L-Lysine. meso-2,6-Diaminoheptanedioate <=> L-Lysine + CO2 (R00451, EC 4.1.1.20). Catalysed by diaminopimelate decarboxylase: GS08_09575.
- O-Phospho-L-serine <=> 3-Phosphonooxypyruvate. O-Phospho-L-serine + 2-Oxoglutarate <=> 3-Phosphonooxypyruvate + L-Glutamate (R04173, EC 2.6.1.52). Catalysed by phosphoserine aminotransferase: GS08_08645.
- 2,3,4,5-Tetrahydrodipicolinate <=> (2S,4S)-4-Hydroxy-2,3,4,5-tetrahydrodipicolinate. 2,3,4,5-Tetrahydrodipicolinate + NAD+ + H2O <=> (2S,4S)-4-Hydroxy-2,3,4,5-tetrahydrodipicolinate + NADH + H+ (R04198, EC 1.17.1.8). Catalysed by 4-hydroxy-tetrahydrodipicolinate reductase: GS08_02570.
- 2,3,4,5-Tetrahydrodipicolinate <=> (2S,4S)-4-Hydroxy-2,3,4,5-tetrahydrodipicolinate. 2,3,4,5-Tetrahydrodipicolinate + NADP+ + H2O <=> (2S,4S)-4-Hydroxy-2,3,4,5-tetrahydrodipicolinate + NADPH + H+ (R04199, EC 1.17.1.8). Catalysed by 4-hydroxy-tetrahydrodipicolinate reductase: GS08_02570.
- 2,3,4,5-Tetrahydrodipicolinate <=> N-Succinyl-2-L-amino-6-oxoheptanedioate. Succinyl-CoA + 2,3,4,5-Tetrahydrodipicolinate + H2O <=> CoA + N-Succinyl-2-L-amino-6-oxoheptanedioate (R04365, EC 2.3.1.117). Catalysed by 2,3,4,5-tetrahydropyridine-2,6-dicarboxylate N-succinyltransferase: GS08_08135.
- N-Succinyl-LL-2,6-diaminoheptanedioate <=> N-Succinyl-2-L-amino-6-oxoheptanedioate. N-Succinyl-LL-2,6-diaminoheptanedioate + 2-Oxoglutarate <=> N-Succinyl-2-L-amino-6-oxoheptanedioate + L-Glutamate (R04475, EC 2.6.1.17). Catalysed by acetylornithine/N-succinyldiaminopimelate aminotransferase: GS08_03325.
- Chloroacetaldehyde <=> Chloroacetic acid. Chloroacetaldehyde + NAD+ + H2O <=> Chloroacetic acid + NADH + H+ (R05286, EC 1.2.1.3). Catalysed by aldehyde dehydrogenase (NAD+): GS08_02940.
- trans-3-Chloro-2-propene-1-ol <=> trans-3-Chloroallyl aldehyde. trans-3-Chloro-2-propene-1-ol + NAD+ <=> trans-3-Chloroallyl aldehyde + NADH + H+ (R05233, EC 1.1.1.1). Catalysed by acetaldehyde dehydrogenase / alcohol dehydrogenase: GS08_09115.
- trans-3-Chloroallyl aldehyde <=> trans-3-Chloroacrylic acid. trans-3-Chloroallyl aldehyde + H2O <=> trans-3-Chloroacrylic acid + 2 H+ (R05237, EC 1.2.1.3). Catalysed by aldehyde dehydrogenase (NAD+): GS08_02940.
- cis-3-Chloro-2-propene-1-ol <=> cis-3-Chloroallyl aldehyde. cis-3-Chloro-2-propene-1-ol + NAD+ <=> cis-3-Chloroallyl aldehyde + NADH + H+ (R05234, EC 1.1.1.1). Catalysed by acetaldehyde dehydrogenase / alcohol dehydrogenase: GS08_09115.
- cis-3-Chloroallyl aldehyde <=> cis-3-Chloroacrylic acid. cis-3-Chloroallyl aldehyde + H2O <=> cis-3-Chloroacrylic acid + 2 H+ (R05238, EC 1.2.1.3). Catalysed by aldehyde dehydrogenase (NAD+): GS08_02940.
- 1-Hydroxymethylnaphthalene <=> 1-Naphthaldehyde. 1-Hydroxymethylnaphthalene + NAD+ <=> 1-Naphthaldehyde + NADH + H+ (R06917, EC 1.1.1.1). Catalysed by acetaldehyde dehydrogenase / alcohol dehydrogenase: GS08_09115.
- (2-Naphthyl)methanol <=> 2-Naphthaldehyde. (2-Naphthyl)methanol + NAD+ <=> 2-Naphthaldehyde + NADH + H+ (R06927, EC 1.1.1.1). Catalysed by acetaldehyde dehydrogenase / alcohol dehydrogenase: GS08_09115.
- L-Fuconate <=> 2-Dehydro-3-deoxy-L-fuconate. L-Fuconate <=> 2-Dehydro-3-deoxy-L-fuconate + H2O (R03688, EC 4.2.1.68). Catalysed by L-fuconate dehydratase: GS08_01695, GS08_09530.
- beta-L-Fucopyranose <=> L-Fucono-1,5-lactone. beta-L-Fucopyranose + NADP+ <=> L-Fucono-1,5-lactone + NADPH + H+ (R13105, EC 1.1.1.435). Catalysed by L-fucose dehydrogenase: GS08_01700, GS08_09525.

[Other genes on the map]
- GS08_01710: fucose isomerase [K02431; EC 5.1.3.29]

[Modules complete in this genome]
- Pentose phosphate pathway (Pentose phosphate cycle) (M00004)
- Pentose phosphate pathway, oxidative phase, glucose-6P => ribulose-5P (M00006)
- Pentose phosphate pathway, non-oxidative phase, fructose-6P => ribose-5P (M00007)
- Phosphate acetyltransferase-acetate kinase pathway, acetyl-CoA => acetate (M00579)
